Methylglyoxal Metabolism in Escherichia coli
Subsystem of Escherichia coli str. K-12 substr. MG1655 (cgj-tang/MAMBO_MCMC_run), a genome-scale metabolic model of Escherichia coli. It holds 4 reactions and 4 genes.
The model file names no subsystems; reactions are grouped by the subsystem or pathway that their identifiers have in BiGG, VMH, KEGG or MetaCyc, so a group may be only a fragment of its pathway.

- ammonioacetone + H2O + O2 → Hydrogen peroxide + methylglyoxal + Ammonium in the cytosol. Aminoacetone:oxygen oxidoreductase(deaminating)(flavin-containing) (EC 1.4.3.6), encoded by 0000000.0.peg.1449.
- Reduced glutathione + methylglyoxal → (R)-S-lactoylglutathionate(1-) in the cytosol. lactoylglutathione lyase (EC 4.4.1.5), encoded by 0000000.0.peg.1722.
- H2O + (R)-S-lactoylglutathionate(1-) → Reduced glutathione + H+ + (R)-lactate in the cytosol. hydroxyacylglutathione hydrolase (EC 3.1.2.6), encoded by 0000000.0.peg.214.
- Dihydroxyacetone phosphate → methylglyoxal + phosphate in the cytosol. methylglyoxal synthase (EC 4.2.3.3), encoded by 0000000.0.peg.997.